THF biosynthesis in Arabidopsis thaliana
Subsystem of Model Exported from COBRA Toolbox (emilpaulitz/PCM), a genome-scale metabolic model of Arabidopsis thaliana. It holds 24 reactions and 10 genes.

- Adenosine 5-triphosphate + Glutamate + 2 H+, proton + 5,6,7,8-Tetrahydrofolate + 9.57236 prot_F4J2K2 => Adenosine 5-diphosphate + Orthophosphate + THF-L-glutamate; Tetrahydropteroyldiglutamate; in the chloroplast. Folylpolyglutamate synthase, second glutamate (EC 6.3.2.17), encoded by DFC.
- Adenosine 5-diphosphate + Orthophosphate + THF-L-glutamate; Tetrahydropteroyldiglutamate; + 9.57236 prot_F4J2K2 => Adenosine 5-triphosphate + Glutamate + 2 H+, proton + 5,6,7,8-Tetrahydrofolate in the chloroplast. Folylpolyglutamate synthase, second glutamate (reversible) (EC 6.3.2.17), encoded by DFC.
- Adenosine 5-triphosphate + Glutamate + 2 H+, proton + 5,6,7,8-Tetrahydrofolate + 8.79792 prot_F4K2A1 => Adenosine 5-diphosphate + Orthophosphate + THF-L-glutamate; Tetrahydropteroyldiglutamate; in the chloroplast. Folylpolyglutamate synthase, second glutamate (EC 6.3.2.17), encoded by DFB.
- Adenosine 5-diphosphate + Orthophosphate + THF-L-glutamate; Tetrahydropteroyldiglutamate; + 8.79792 prot_F4K2A1 => Adenosine 5-triphosphate + Glutamate + 2 H+, proton + 5,6,7,8-Tetrahydrofolate in the chloroplast. Folylpolyglutamate synthase, second glutamate (reversible) (EC 6.3.2.17), encoded by DFB.
- Adenosine 5-triphosphate + Glutamate + THF-L-glutamate; Tetrahydropteroyldiglutamate; + 9.57236 prot_F4J2K2 => Adenosine 5-diphosphate + Orthophosphate + Tetrahydropteroyltri-L-glutamate in the chloroplast. Folylpolyglutamate synthase, third glutamate (EC 6.3.2.17), encoded by DFC.
- Adenosine 5-diphosphate + Orthophosphate + Tetrahydropteroyltri-L-glutamate + 9.57236 prot_F4J2K2 => Adenosine 5-triphosphate + Glutamate + THF-L-glutamate; Tetrahydropteroyldiglutamate; in the chloroplast. Folylpolyglutamate synthase, third glutamate (reversible) (EC 6.3.2.17), encoded by DFC.
- Adenosine 5-triphosphate + Glutamate + THF-L-glutamate; Tetrahydropteroyldiglutamate; + 8.79792 prot_F4K2A1 => Adenosine 5-diphosphate + Orthophosphate + Tetrahydropteroyltri-L-glutamate in the chloroplast. Folylpolyglutamate synthase, third glutamate (EC 6.3.2.17), encoded by DFB.
- Adenosine 5-diphosphate + Orthophosphate + Tetrahydropteroyltri-L-glutamate + 8.79792 prot_F4K2A1 => Adenosine 5-triphosphate + Glutamate + THF-L-glutamate; Tetrahydropteroyldiglutamate; in the chloroplast. Folylpolyglutamate synthase, third glutamate (reversible) (EC 6.3.2.17), encoded by DFB.
- Glutamine + H+, proton + Chorismate + 12.9949 prot_Q8LPN3 => Glutamate + 4-Amino-4-deoxychorismate in the chloroplast. chorismate:L-glutamine aminotransferase; 2.6.1.85, encoded by emb1997.
- 4-Amino-4-deoxychorismate + 0.418004 prot_A0A1I9LMN9 + 0.443025 prot_P32069 + 0.167423 prot_Q9FXK1 => Pyruvate + H+, proton + 4-Aminobenzoate; p-ABA in the chloroplast. 4-amino-4-deoxychorismate pyruvate-lyase; 4.1.3.38, encoded by AT1G24807 and ASA2 and AT3G55870.
- 4-Aminobenzoate; p-ABA [chloroplast] => 4-Aminobenzoate; p-ABA [cytosol] + THF biosynthesis ex-/import constraint [chloroplast]. p-ABA transporter, precursor for THF production, no gene assigned. 10.1111/j.1399-3054.2006.00587.x
- 5,6,7,8-Tetrahydrofolate [cytosol] + THF biosynthesis ex-/import constraint [chloroplast] => 5,6,7,8-Tetrahydrofolate [chloroplast]. Tr_THF, no gene assigned. 10.1111/j.1399-3054.2006.00587.x
- 5,6,7,8-Tetrahydrofolate [chloroplast] => 5,6,7,8-Tetrahydrofolate [cytosol] + THF biosynthesis ex-/import constraint [chloroplast]. Tr_THF (reversible), no gene assigned. 10.1111/j.1399-3054.2006.00587.x
- 4-Amino-4-deoxychorismate + 1.27445 prot_P32068 + 1.34179 prot_P32069 + 0.58541 prot_Q42565 => Pyruvate + H+, proton + 4-Aminobenzoate; p-ABA in the chloroplast. 4-amino-4-deoxychorismate pyruvate-lyase; 4.1.3.38, encoded by ASB1 and ASA2 and ASA1.
- 4-Amino-4-deoxychorismate + 1.65191 prot_A0A1I9LMN9 + 1.75079 prot_P32069 + 0.760366 prot_Q9FJM5 => Pyruvate + H+, proton + 4-Aminobenzoate; p-ABA in the chloroplast. 4-amino-4-deoxychorismate pyruvate-lyase; 4.1.3.38, encoded by ASA2 and AT3G55870 and AT5G57890.
- 4-Amino-4-deoxychorismate + 1.66292 prot_P32068 + 1.75079 prot_P32069 + 0.760366 prot_Q9FJM5 => Pyruvate + H+, proton + 4-Aminobenzoate; p-ABA in the chloroplast. 4-amino-4-deoxychorismate pyruvate-lyase; 4.1.3.38, encoded by ASA2 and ASA1 and AT5G57890.
- 4-Amino-4-deoxychorismate + 0.371629 prot_A0A1I9LMN9 + 0.393874 prot_P32069 + 0.139302 prot_Q9FE37 => Pyruvate + H+, proton + 4-Aminobenzoate; p-ABA in the chloroplast. 4-amino-4-deoxychorismate pyruvate-lyase; 4.1.3.38, encoded by AT1G24909 and ASA2 and AT3G55870.
- 4-Amino-4-deoxychorismate + 0.371629 prot_A0A1I9LMN9 + 0.393874 prot_P32069 + 0.139302 prot_Q9FE37 => Pyruvate + H+, proton + 4-Aminobenzoate; p-ABA in the chloroplast. 4-amino-4-deoxychorismate pyruvate-lyase; 4.1.3.38, encoded by AT1G24909 and ASA2 and AT3G55870.
- 4-Amino-4-deoxychorismate + 0.371629 prot_A0A1I9LMN9 + 0.393874 prot_P32069 + 0.139302 prot_Q9FE37 => Pyruvate + H+, proton + 4-Aminobenzoate; p-ABA in the chloroplast. 4-amino-4-deoxychorismate pyruvate-lyase; 4.1.3.38, encoded by AT1G24909 and ASA2 and AT3G55870.
- 4-Amino-4-deoxychorismate + 1.26601 prot_A0A1I9LMN9 + 1.34179 prot_P32069 + 0.58541 prot_Q42565 => Pyruvate + H+, proton + 4-Aminobenzoate; p-ABA in the chloroplast. 4-amino-4-deoxychorismate pyruvate-lyase; 4.1.3.38, encoded by ASB1 and ASA2 and AT3G55870.
- 4-Amino-4-deoxychorismate + 0.42079 prot_P32068 + 0.443025 prot_P32069 + 0.167423 prot_Q9FXK1 => Pyruvate + H+, proton + 4-Aminobenzoate; p-ABA in the chloroplast. 4-amino-4-deoxychorismate pyruvate-lyase; 4.1.3.38, encoded by AT1G24807 and ASA2 and ASA1.
- 4-Amino-4-deoxychorismate + 0.374106 prot_P32068 + 0.393874 prot_P32069 + 0.139302 prot_Q9FE37 => Pyruvate + H+, proton + 4-Aminobenzoate; p-ABA in the chloroplast. 4-amino-4-deoxychorismate pyruvate-lyase; 4.1.3.38, encoded by AT1G24909 and ASA2 and ASA1.
- 4-Amino-4-deoxychorismate + 0.374106 prot_P32068 + 0.393874 prot_P32069 + 0.139302 prot_Q9FE37 => Pyruvate + H+, proton + 4-Aminobenzoate; p-ABA in the chloroplast. 4-amino-4-deoxychorismate pyruvate-lyase; 4.1.3.38, encoded by AT1G24909 and ASA2 and ASA1.
- 4-Amino-4-deoxychorismate + 0.374106 prot_P32068 + 0.393874 prot_P32069 + 0.139302 prot_Q9FE37 => Pyruvate + H+, proton + 4-Aminobenzoate; p-ABA in the chloroplast. 4-amino-4-deoxychorismate pyruvate-lyase; 4.1.3.38, encoded by AT1G24909 and ASA2 and ASA1.

Genes: DFC, DFB, emb1997, AT1G24807, ASA2, AT3G55870, ASB1, ASA1, AT5G57890, AT1G24909